A KEGG organism pathway
Organism: Rhodococcus sp. 21391 (Prokaryotes > Bacteria > Actinomycetota > Rhodococcus)
Genes are placed on KEGG's reference pathway by orthology. The organism may not use every step.
Only part of this genome's gene assignments is listed here. (part 2 of 2)

Further reactions:
- 4-Methylcatechol <=> 3-Methyl-cis,cis-hexadienedioate. 4-Methylcatechol + Oxygen <=> 3-Methyl-cis,cis-hexadienedioate (R05299, EC 1.13.11.1). Catalysed by catechol 1,2-dioxygenase: catA.
- Oxaloacetate <=> Phosphoenolpyruvate. GTP + Oxaloacetate <=> GDP + Phosphoenolpyruvate + CO2 (R00431, EC 4.1.1.32). Catalysed by phosphoenolpyruvate carboxykinase (GTP): GO592_43575.
- Oxaloacetate <=> Phosphoenolpyruvate. ITP + Oxaloacetate <=> IDP + Phosphoenolpyruvate + CO2 (R00726, EC 4.1.1.32). Catalysed by phosphoenolpyruvate carboxykinase (GTP): GO592_43575.
- Adipyl-CoA <=> 5-Carboxy-2-pentenoyl-CoA. Adipyl-CoA + FAD <=> 5-Carboxy-2-pentenoyl-CoA + FADH2 (R06943, EC 1.3.99.-). Catalysed by acyl-CoA dehydrogenase: GO592_11065.
- L-Glutamate <=> 2-Oxoglutarate. L-Glutamate + NAD+ + H2O <=> 2-Oxoglutarate + Ammonia + NADH + H+ (R00243, EC 1.4.1.2). Catalysed by glutamate dehydrogenase: GO592_07340, GO592_26340.
- 2-Oxoglutarate <=> Succinyl-CoA. 2-Oxoglutarate + CoA + NAD+ <=> Succinyl-CoA + CO2 + NADH + H+ (R08549, EC 1.2.1.105). Catalysed by dihydrolipoyl dehydrogenase: lpdA; multifunctional 2-oxoglutarate metabolism enzyme: GO592_19660.
- L-Glutamate <=> 4-Aminobutanoate. L-Glutamate <=> 4-Aminobutanoate + CO2 (R00261, EC 4.1.1.15). Catalysed by glutamate decarboxylase: GO592_19640.
- 4-Aminobutanoate <=> Succinate semialdehyde. 4-Aminobutanoate + 2-Oxoglutarate <=> Succinate semialdehyde + L-Glutamate (R01648, EC 2.6.1.19). Catalysed by 4-aminobutyrate aminotransferase / (S)-3-amino-2-methylpropionate transaminase / 5-aminovalerate transaminase: gabT.
- L-Glutamate <=> L-Glutamyl-tRNA(Glu). tRNA(Glu) + L-Glutamate + ATP <=> L-Glutamyl-tRNA(Glu) + Diphosphate + AMP (R05578, EC 6.1.1.17). Catalysed by glutamyl-tRNA synthetase: GO592_17035, gluQRS (GO592_28755).
- 5-Aminolevulinate <=> Porphobilinogen. 2 5-Aminolevulinate <=> Porphobilinogen + 2 H2O (R00036, EC 4.2.1.24). Catalysed by porphobilinogen synthase: hemB (GO592_04295).
- Porphobilinogen <=> Hydroxymethylbilane. 4 Porphobilinogen + H2O <=> Hydroxymethylbilane + 4 Ammonia (R00084, EC 2.5.1.61). Catalysed by hydroxymethylbilane synthase: hemC (GO592_04285).
- Uroporphyrinogen III <=> Precorrin 2. 2 S-Adenosyl-L-methionine + Uroporphyrinogen III <=> 2 S-Adenosyl-L-homocysteine + Precorrin 2 (R03194, EC 2.1.1.107). Catalysed by uroporphyrin-III C-methyltransferase / precorrin-2 dehydrogenase / sirohydrochlorin ferrochelatase: cobA (GO592_16485).
- Precorrin 2 <=> Sirohydrochlorin. Precorrin 2 + NAD+ <=> Sirohydrochlorin + NADH + H+ (R03947, EC 1.3.1.76). Catalysed by uroporphyrin-III C-methyltransferase / precorrin-2 dehydrogenase / sirohydrochlorin ferrochelatase: cobA.
- Isocitrate <=> Glyoxylate. Isocitrate <=> Succinate + Glyoxylate (R00479, EC 4.1.3.1). Catalysed by isocitrate/methylisocitrate lyase: aceA (GO592_03955).
- 3-Phospho-D-glycerate <=> 3-Phosphonooxypyruvate. 3-Phospho-D-glycerate + NAD+ <=> 3-Phosphonooxypyruvate + NADH + H+ (R01513, EC 1.1.1.95). Catalysed by D-3-phosphoglycerate dehydrogenase / 2-oxoglutarate reductase: GO592_17055.
- L-Serine <=> 5,10-Methylenetetrahydromethanopterin. L-Serine + 5,6,7,8-Tetrahydromethanopterin <=> 5,10-Methylenetetrahydromethanopterin + Glycine + H2O (R09099, EC 2.1.2.1). Catalysed by glycine hydroxymethyltransferase: GO592_00360, GO592_20470.
- alpha-D-Glucose 6-phosphate <=> beta-D-Fructose 6-phosphate (R02740, EC 5.3.1.9). Catalysed by glucose-6-phosphate isomerase: pgi.
- Toluate <=> cis-1,2-Dihydroxy-4-methylcyclohexa-3,5-diene-1-carboxylate. Toluate + Oxygen + NADPH + H+ <=> cis-1,2-Dihydroxy-4-methylcyclohexa-3,5-diene-1-carboxylate + NADP+ (R05291, EC 1.14.12.-). Catalysed by benzoate/toluate 1,2-dioxygenase subunit alpha: benA; benzoate/toluate 1,2-dioxygenase subunit beta: benB.
- 3,4-Dihydroxybenzoate <=> 3-Carboxy-cis,cis-muconate. 3,4-Dihydroxybenzoate + Oxygen <=> 3-Carboxy-cis,cis-muconate (R01631, EC 1.13.11.3). Catalysed by protocatechuate 3,4-dioxygenase, alpha subunit: pcaG (GO592_07625); protocatechuate 3,4-dioxygenase, beta subunit: pcaH (GO592_07630).
- 4-Nitrophenol <=> 4-Nitrocatechol. 4-Nitrophenol + Oxygen + NADH + H+ <=> 4-Nitrocatechol + NAD+ + H2O (R03023, EC 1.14.13.29). Catalysed by 4-nitrophenol 2-monooxygenase / 4-nitrocatechol 4-monooxygenase, oxygenase component: GO592_12600; 4-nitrophenol 2-monooxygenase / 4-nitrocatechol 4-monooxygenase, reductase component: GO592_12605.
- Benzoate <=> (1R,6S)-1,6-Dihydroxycyclohexa-2,4-diene-1-carboxylate. Benzoate + NADPH + H+ + Oxygen <=> (1R,6S)-1,6-Dihydroxycyclohexa-2,4-diene-1-carboxylate + NADP+ (R05622, EC 1.14.12.10). Catalysed by benzoate/toluate 1,2-dioxygenase subunit alpha: benA; benzoate/toluate 1,2-dioxygenase subunit beta: benB.
- 2,3-Dihydroxytoluene <=> 2-Hydroxy-6-keto-2,4-heptadienoate. 2,3-Dihydroxytoluene + Oxygen <=> 2-Hydroxy-6-keto-2,4-heptadienoate (R04089, EC 1.13.11.2). Catalysed by catechol 2,3-dioxygenase: GO592_43005.
- 3-Hydroxypimeloyl-CoA <=> 3-Oxopimeloyl-CoA. 3-Hydroxypimeloyl-CoA + NAD+ <=> 3-Oxopimeloyl-CoA + NADH + H+ (R05305, EC 1.1.1.35). Catalysed by 3-hydroxyacyl-CoA dehydrogenase / enoyl-CoA hydratase / 3-hydroxybutyryl-CoA epimerase: GO592_19225.
- 3-Oxopimeloyl-CoA <=> Glutaryl-CoA. 3-Oxopimeloyl-CoA + CoA <=> Glutaryl-CoA + Acetyl-CoA (R05586, EC 2.3.1.16). Catalysed by acetyl-CoA acyltransferase: GO592_00610, GO592_03035, GO592_15555, GO592_24290, GO592_29845.
- Xanthine <=> Urate. Xanthine + NAD+ + H2O <=> Urate + NADH + H+ (R02103, EC 1.17.1.4). Catalysed by xanthine dehydrogenase YagT iron-sulfur-binding subunit: GO592_12835.
- Urate <=> 5-Hydroxyisourate. Urate + Oxygen + H2O <=> 5-Hydroxyisourate + Hydrogen peroxide (R02106, EC 1.7.3.3). Catalysed by urate oxidase: pucL (GO592_27130).
- 5-Hydroxyisourate <=> 5-Hydroxy-2-oxo-4-ureido-2,5-dihydro-1H-imidazole-5-carboxylate. 5-Hydroxyisourate + H2O <=> 5-Hydroxy-2-oxo-4-ureido-2,5-dihydro-1H-imidazole-5-carboxylate (R06601, EC 3.5.2.17). Catalysed by 5-hydroxyisourate hydrolase: uraH (GO592_06450), uraH (GO592_27125).
- (S)-Allantoin <=> Allantoate. (S)-Allantoin + H2O <=> Allantoate (R02425, EC 3.5.2.5). Catalysed by allantoinase: puuE (GO592_27090).
- Ammonia <=> L-Glutamine. ATP + L-Glutamate + Ammonia <=> ADP + Orthophosphate + L-Glutamine (R00253, EC 6.3.1.2). Catalysed by glutamine synthetase: GO592_05750.
- (S)-Allantoin <=> (R)(-)-Allantoin (R03925, EC 5.1.99.3). Catalysed by allantoin racemase: GO592_21980.
- 1,3,7-Trimethyluric acid <=> 3,6,8-Trimethylallantoin. 1,3,7-Trimethyluric acid + Oxygen + 2 H2O <=> 3,6,8-Trimethylallantoin + CO2 + Hydrogen peroxide (R07981, EC 1.7.3.3). Catalysed by urate oxidase: pucL.
- Acrylic acid <=> Propenoyl-CoA. Acetyl-CoA + Acrylic acid <=> Acetate + Propenoyl-CoA (R05509, EC 2.8.3.12). Catalysed by glutaconate CoA-transferase, subunit B: GO592_27920.
- Acrylic acid <=> Acrylamide. Acrylic acid + Ammonia <=> Acrylamide + H2O (R05551, EC 3.5.1.4). Catalysed by amidase: GO592_27635.
- Acrylamide <=> Acrylonitrile. Acrylamide <=> Acrylonitrile + H2O (R05379, EC 4.2.1.84). Catalysed by nitrile hydratase subunit alpha: nthA (GO592_10695); nitrile hydratase subunit beta: nthB (GO592_10700).
- 3'-Phosphoadenylyl sulfate <=> Adenylyl sulfate. 3'-Phosphoadenylyl sulfate + H2O <=> Adenylyl sulfate + Orthophosphate (R00508, EC 3.1.3.7). Catalysed by 3'(2'), 5'-bisphosphate nucleotidase: GO592_06715.
- 3-Oxoadipate <=> 2-Maleylacetate. 3-Oxoadipate + NAD+ <=> 2-Maleylacetate + NADH + H+ (R02988, EC 1.3.1.32). Catalysed by maleylacetate reductase: GO592_12615.
- 3-Oxoadipate <=> 2-Maleylacetate. 3-Oxoadipate + NADP+ <=> 2-Maleylacetate + NADPH + H+ (R02989, EC 1.3.1.32). Catalysed by maleylacetate reductase: GO592_12615.
- Methanethiol <=> Dimethyl sulfide. S-Adenosyl-L-methionine + Methanethiol <=> S-Adenosyl-L-homocysteine + Dimethyl sulfide (R11546, EC 2.1.1.334). Catalysed by methanethiol S-methyltransferase: GO592_06045.
- O-Phospho-L-serine <=> L-Serine. O-Phospho-L-serine + H2O <=> L-Serine + Orthophosphate (R00582, EC 3.1.3.3). Catalysed by phosphoserine phosphatase: GO592_34120.
- Ethanol <=> Acetaldehyde. Ethanol + NAD+ <=> Acetaldehyde + NADH + H+ (R00754, EC 1.1.1.1). Catalysed by alcohol dehydrogenase, propanol-preferring: GO592_25775.
- D-Fructose 1-phosphate <=> Glycerone phosphate. D-Fructose 1-phosphate <=> Glycerone phosphate + D-Glyceraldehyde (R02568, EC 4.1.2.13). Catalysed by fructose-bisphosphate aldolase, class II: fbaA.
- beta-D-Glucose <=> beta-D-Glucose 6-phosphate. Polyphosphate + beta-D-Glucose <=> Polyphosphate + beta-D-Glucose 6-phosphate (R02187, EC 2.7.1.63). Catalysed by polyphosphate glucokinase: GO592_15705.
- alpha-D-Glucose <=> alpha-D-Glucose 6-phosphate. Polyphosphate + alpha-D-Glucose <=> Polyphosphate + alpha-D-Glucose 6-phosphate (R02189, EC 2.7.1.63). Catalysed by polyphosphate glucokinase: GO592_15705.
- Butanal <=> Butanoyl-CoA. Butanal + CoA + NAD+ <=> Butanoyl-CoA + NADH + H+ (R01172, EC 1.2.1.10). Catalysed by acetaldehyde dehydrogenase: GO592_20785, GO592_27020.
- myo-Inositol <=> 2,4,6/3,5-Pentahydroxycyclohexanone. myo-Inositol + NAD+ <=> 2,4,6/3,5-Pentahydroxycyclohexanone + NADH + H+ (R01183, EC 1.1.1.18). Catalysed by myo-inositol 2-dehydrogenase / D-chiro-inositol 1-dehydrogenase: GO592_23315, GO592_30115.
- 2-Deoxy-5-keto-D-gluconic acid <=> 2-Deoxy-5-keto-D-gluconic acid 6-phosphate. 2-Deoxy-5-keto-D-gluconic acid + ATP <=> 2-Deoxy-5-keto-D-gluconic acid 6-phosphate + ADP (R05661, EC 2.7.1.92). Catalysed by 5-dehydro-2-deoxygluconokinase: iolC (GO592_07555).
- L-Homoserine <=> O-Phospho-L-homoserine. ATP + L-Homoserine <=> ADP + O-Phospho-L-homoserine (R01771, EC 2.7.1.39). Catalysed by homoserine kinase: GO592_06870.
- Androstenedione <=> Androsta-1,4-diene-3,17-dione. Androstenedione + Acceptor <=> Androsta-1,4-diene-3,17-dione + Reduced acceptor (R09884, EC 1.3.99.4). Catalysed by 3-oxosteroid 1-dehydrogenase: GO592_27030.
- (-)-trans-Carveol <=> (-)-Carvone. (-)-trans-Carveol + NADP+ <=> (-)-Carvone + NADPH + H+ (R03114, EC 1.1.1.243). Catalysed by (-)-trans-carveol dehydrogenase: GO592_35430.
- 4-Hydroxyphenylacetate <=> 3,4-Dihydroxyphenylacetate. 4-Hydroxyphenylacetate + Oxygen + NADH + H+ <=> 3,4-Dihydroxyphenylacetate + NAD+ + H2O (R02698, EC 1.14.14.9). Catalysed by flavin reductase (NADH): hpaC (GO592_00860).
- meso-2,6-Diaminoheptanedioate <=> L-Lysine. meso-2,6-Diaminoheptanedioate <=> L-Lysine + CO2 (R00451, EC 4.1.1.20). Catalysed by diaminopimelate decarboxylase: lysA (GO592_06855).
- D-Fructose <=> D-Fructose 1-phosphate. Protein N(pi)-phospho-L-histidine + D-Fructose <=> Protein histidine + D-Fructose 1-phosphate (R03232, EC 2.7.1.202). Catalysed by fructose PTS system EIIBC or EIIC component: GO592_15915.
- 2-Carboxy-2,5-dihydro-5-oxofuran-2-acetate <=> 3-Carboxy-cis,cis-muconate (R03307, EC 5.5.1.2). Catalysed by 3-carboxy-cis,cis-muconate cycloisomerase: pcaB (GO592_07620).
- 2-Carboxy-2,5-dihydro-5-oxofuran-2-acetate <=> 2-Oxo-2,3-dihydrofuran-5-acetate. 2-Carboxy-2,5-dihydro-5-oxofuran-2-acetate <=> 2-Oxo-2,3-dihydrofuran-5-acetate + CO2 (R03470, EC 4.1.1.44). Catalysed by 3-oxoadipate enol-lactonase / 4-carboxymuconolactone decarboxylase: pcaD.
- 7-Methyl-3-oxo-6-octenoyl-CoA <=> 5-Methylhex-4-enoyl-CoA + Acetyl-CoA. 7-Methyl-3-oxo-6-octenoyl-CoA + CoA <=> 5-Methylhex-4-enoyl-CoA + Acetyl-CoA (R08091, EC 2.3.1.16). Catalysed by acetyl-CoA acyltransferase: GO592_00610, GO592_03035, GO592_15555, GO592_24290, GO592_29845.
- (2E)-5-Methylhexa-2,4-dienoyl-CoA <=> 3-Hydroxy-5-methylhex-4-enoyl-CoA. (2E)-5-Methylhexa-2,4-dienoyl-CoA + H2O <=> 3-Hydroxy-5-methylhex-4-enoyl-CoA (R08093, EC 4.2.1.17). Catalysed by enoyl-CoA hydratase: GO592_06595, GO592_12090, GO592_29175; 3-hydroxyacyl-CoA dehydrogenase / enoyl-CoA hydratase / 3-hydroxybutyryl-CoA epimerase: GO592_19225.
- 3-Hydroxy-5-methylhex-4-enoyl-CoA <=> 5-Methyl-3-oxo-4-hexenoyl-CoA. 3-Hydroxy-5-methylhex-4-enoyl-CoA + NAD+ <=> 5-Methyl-3-oxo-4-hexenoyl-CoA + NADH + H+ (R08094, EC 1.1.1.35). Catalysed by 3-hydroxyacyl-CoA dehydrogenase / enoyl-CoA hydratase / 3-hydroxybutyryl-CoA epimerase: GO592_19225.
- 5-Methyl-3-oxo-4-hexenoyl-CoA <=> 3-Methylcrotonyl-CoA. 5-Methyl-3-oxo-4-hexenoyl-CoA + CoA <=> 3-Methylcrotonyl-CoA + Acetyl-CoA (R08095, EC 2.3.1.16). Catalysed by acetyl-CoA acyltransferase: GO592_00610, GO592_03035, GO592_15555, GO592_24290, GO592_29845.
- 2-Chloromaleylacetate <=> 2-Maleylacetate. 2-Chloromaleylacetate + NADH <=> 2-Maleylacetate + NAD+ + Cl- (R05355, EC 1.3.1.32). Catalysed by maleylacetate reductase: GO592_12615.
- 2-Bromomaleylacetate <=> 2-Maleylacetate. 2-Bromomaleylacetate + NADH + H+ <=> 2-Maleylacetate + NAD+ + Bromide (R07781, EC 1.3.1.32). Catalysed by maleylacetate reductase: GO592_12615.
- 2,3,4,5-Tetrahydrodipicolinate <=> N-Succinyl-2-L-amino-6-oxoheptanedioate. Succinyl-CoA + 2,3,4,5-Tetrahydrodipicolinate + H2O <=> CoA + N-Succinyl-2-L-amino-6-oxoheptanedioate (R04365, EC 2.3.1.117). Catalysed by 2,3,4,5-tetrahydropyridine-2,6-dicarboxylate N-succinyltransferase: dapD (GO592_19915).
- 3-Sulfocatechol <=> 2-Hydroxymuconate. 3-Sulfocatechol + Oxygen + H2O <=> 2-Hydroxymuconate + Sulfite (R07795, EC 1.13.11.2). Catalysed by catechol 2,3-dioxygenase: GO592_43005.
- Chloroacetaldehyde <=> Chloroacetic acid. Chloroacetaldehyde + NAD+ + H2O <=> Chloroacetic acid + NADH + H+ (R05286, EC 1.2.1.3). Catalysed by aldehyde dehydrogenase (NAD+): GO592_10530, GO592_11275, GO592_23695, GO592_32650, GO592_32750, GO592_34165, GO592_39385.
- Chloroacetic acid <=> Glycolate. Chloroacetic acid + H2O <=> Glycolate + Hydrochloric acid (R05287, EC 3.8.1.2). Catalysed by 2-haloacid dehalogenase: GO592_12365.
- trans-3-Chloro-2-propene-1-ol <=> trans-3-Chloroallyl aldehyde. trans-3-Chloro-2-propene-1-ol + NAD+ <=> trans-3-Chloroallyl aldehyde + NADH + H+ (R05233, EC 1.1.1.1). Catalysed by alcohol dehydrogenase, propanol-preferring: GO592_25775.
- trans-3-Chloroallyl aldehyde <=> trans-3-Chloroacrylic acid. trans-3-Chloroallyl aldehyde + H2O <=> trans-3-Chloroacrylic acid + 2 H+ (R05237, EC 1.2.1.3). Catalysed by aldehyde dehydrogenase (NAD+): GO592_10530, GO592_11275, GO592_23695, GO592_32650, GO592_32750, GO592_34165, GO592_39385.
- cis-3-Chloro-2-propene-1-ol <=> cis-3-Chloroallyl aldehyde. cis-3-Chloro-2-propene-1-ol + NAD+ <=> cis-3-Chloroallyl aldehyde + NADH + H+ (R05234, EC 1.1.1.1). Catalysed by alcohol dehydrogenase, propanol-preferring: GO592_25775.
- cis-3-Chloroallyl aldehyde <=> cis-3-Chloroacrylic acid. cis-3-Chloroallyl aldehyde + H2O <=> cis-3-Chloroacrylic acid + 2 H+ (R05238, EC 1.2.1.3). Catalysed by aldehyde dehydrogenase (NAD+): GO592_10530, GO592_11275, GO592_23695, GO592_32650, GO592_32750, GO592_34165, GO592_39385.
- 3-Vinylcatechol <=> 2-Hydroxy-6-oxoocta-2,4,7-trienoate. 3-Vinylcatechol + Oxygen <=> 2-Hydroxy-6-oxoocta-2,4,7-trienoate (R05404, EC 1.13.11.2). Catalysed by catechol 2,3-dioxygenase: GO592_43005.
- Benzoylacetyl-CoA <=> Benzoyl-CoA. Benzoylacetyl-CoA + CoA <=> Benzoyl-CoA + Acetyl-CoA (R05506, EC 2.3.1.16). Catalysed by acetyl-CoA acyltransferase: GO592_00610, GO592_03035, GO592_15555, GO592_24290, GO592_29845.
- 4-Chlorocatechol <=> 3-Chloro-cis,cis-muconate. 4-Chlorocatechol + Oxygen <=> 3-Chloro-cis,cis-muconate (R04258, EC 1.13.11.1). Catalysed by catechol 1,2-dioxygenase: catA.
- 4-Chlorocatechol <=> 5-Chloro-2-hydroxymuconic semialdehyde. 4-Chlorocatechol + Oxygen <=> 5-Chloro-2-hydroxymuconic semialdehyde (R05406, EC 1.13.11.2). Catalysed by catechol 2,3-dioxygenase: GO592_43005.
- Lactoyl-CoA <=> (S)-Lactate. Lactoyl-CoA + Acetate <=> (S)-Lactate + Acetyl-CoA (R05508, EC 2.8.3.1). Catalysed by propionate CoA-transferase: GO592_02400.
- Urea-1-carboxylate <=> CO2. Urea-1-carboxylate + H2O <=> 2 CO2 + 2 Ammonia (R00005, EC 3.5.1.54). Catalysed by allophanate hydrolase: atzF (GO592_03885).
- 2,5-Dichloro-4-oxohex-2-enedioate <=> 2-Chloro-3-oxoadipate. 2,5-Dichloro-4-oxohex-2-enedioate + 2 NADH + 2 H+ <=> 2-Chloro-3-oxoadipate + Hydrochloric acid + 2 NAD+ (R06848, EC 1.3.1.32). Catalysed by maleylacetate reductase: GO592_12615.
- 1-Hydroxymethylnaphthalene <=> 1-Naphthaldehyde. 1-Hydroxymethylnaphthalene + NAD+ <=> 1-Naphthaldehyde + NADH + H+ (R06917, EC 1.1.1.1). Catalysed by alcohol dehydrogenase, propanol-preferring: GO592_25775.
- (2-Naphthyl)methanol <=> 2-Naphthaldehyde. (2-Naphthyl)methanol + NAD+ <=> 2-Naphthaldehyde + NADH + H+ (R06927, EC 1.1.1.1). Catalysed by alcohol dehydrogenase, propanol-preferring: GO592_25775.
- Phenylacetonitrile <=> 2-Phenylacetamide. Phenylacetonitrile + H2O <=> 2-Phenylacetamide (R07854, EC 4.2.1.84). Catalysed by nitrile hydratase subunit alpha: nthA; nitrile hydratase subunit beta: nthB.
- 2-Phenylacetamide <=> Phenylacetic acid. 2-Phenylacetamide + H2O <=> Phenylacetic acid + Ammonia (R02540, EC 3.5.1.4). Catalysed by amidase: GO592_27635.
- Bromoxynil <=> 3,5-Dibromo-4-hydroxybenzamide. Bromoxynil + H2O <=> 3,5-Dibromo-4-hydroxybenzamide (R07780, EC 4.2.1.84). Catalysed by nitrile hydratase subunit alpha: nthA; nitrile hydratase subunit beta: nthB.
- Benzonitrile <=> Benzamide. Benzonitrile + H2O <=> Benzamide (R05596, EC 4.2.1.84). Catalysed by nitrile hydratase subunit alpha: nthA; nitrile hydratase subunit beta: nthB.
- Benzamide <=> Benzoate. Benzamide + H2O <=> Benzoate + Ammonia (R05590, EC 3.5.1.4). Catalysed by amidase: GO592_27635.
- 2-Fluorobenzoate <=> 2-Fluorocyclohexadiene-cis,cis-1,2-diol-1-carboxylate. 2-Fluorobenzoate + NADH + H+ + Oxygen <=> 2-Fluorocyclohexadiene-cis,cis-1,2-diol-1-carboxylate + NAD+ (R08100, EC 1.14.12.10). Catalysed by benzoate/toluate 1,2-dioxygenase subunit alpha: benA; benzoate/toluate 1,2-dioxygenase subunit beta: benB.
- 2-Fluorobenzoate <=> 6-Fluorocyclohexadiene-cis,cis-1,2-diol-1-carboxylate. 2-Fluorobenzoate + NADH + H+ + Oxygen <=> 6-Fluorocyclohexadiene-cis,cis-1,2-diol-1-carboxylate + NAD+ (R08101, EC 1.14.12.10). Catalysed by benzoate/toluate 1,2-dioxygenase subunit alpha: benA; benzoate/toluate 1,2-dioxygenase subunit beta: benB.
- 3-Fluorocatechol <=> 2-Fluoro-cis,cis-muconate. 3-Fluorocatechol + Oxygen <=> 2-Fluoro-cis,cis-muconate (R08114, EC 1.13.11.1). Catalysed by catechol 1,2-dioxygenase: catA.
- 4-Fluorocatechol <=> 3-Fluoro-cis,cis-muconate. 4-Fluorocatechol + Oxygen <=> 3-Fluoro-cis,cis-muconate (R08115, EC 1.13.11.1). Catalysed by catechol 1,2-dioxygenase: catA.
- 3-Fluorobenzoate <=> 3-Fluorocyclohexadiene-cis,cis-1,2-diol-1-carboxylate. 3-Fluorobenzoate + NADH + Oxygen + H+ <=> 3-Fluorocyclohexadiene-cis,cis-1,2-diol-1-carboxylate + NAD+ (R08108, EC 1.14.12.10). Catalysed by benzoate/toluate 1,2-dioxygenase subunit alpha: benA; benzoate/toluate 1,2-dioxygenase subunit beta: benB.
- 3-Fluorobenzoate <=> 5-Fluorocyclohexadiene-cis,cis-1,2-diol-1-carboxylate. 3-Fluorobenzoate + NADH + H+ + Oxygen <=> 5-Fluorocyclohexadiene-cis,cis-1,2-diol-1-carboxylate + NAD+ (R08109, EC 1.14.12.10). Catalysed by benzoate/toluate 1,2-dioxygenase subunit alpha: benA; benzoate/toluate 1,2-dioxygenase subunit beta: benB.
- 4-Fluorobenzoate <=> 4-Fluorocyclohexadiene-cis,cis-1,2-diol-1-carboxylate. 4-Fluorobenzoate + NADH + H+ + Oxygen <=> 4-Fluorocyclohexadiene-cis,cis-1,2-diol-1-carboxylate + NAD+ (R08110, EC 1.14.12.10). Catalysed by benzoate/toluate 1,2-dioxygenase subunit alpha: benA; benzoate/toluate 1,2-dioxygenase subunit beta: benB.
- Tetrachlorocatechol <=> Tetrachloro-cis,cis-muconate. Tetrachlorocatechol + Oxygen <=> Tetrachloro-cis,cis-muconate (R09134, EC 1.13.11.1). Catalysed by catechol 1,2-dioxygenase: catA.
- 2,3,5-Trichloromaleylacetate <=> 2,4-Dichloro-3-oxoadipate. 2,3,5-Trichloromaleylacetate + 2 NADH + 2 H+ <=> 2,4-Dichloro-3-oxoadipate + 2 NAD+ + Hydrochloric acid (R09137, EC 1.3.1.32). Catalysed by maleylacetate reductase: GO592_12615.
- 2,3,5-Trichloromaleylacetate <=> 2,4-Dichloro-3-oxoadipate. 2,3,5-Trichloromaleylacetate + 2 NADPH + 2 H+ <=> 2,4-Dichloro-3-oxoadipate + 2 NADP+ + Hydrochloric acid (R09138, EC 1.3.1.32). Catalysed by maleylacetate reductase: GO592_12615.
- 2-Chloro-5-methylmaleylacetate <=> 5-Methylmaleylacetate. 2-Chloro-5-methylmaleylacetate + NADH + H+ <=> 5-Methylmaleylacetate + NAD+ + Hydrochloric acid (R09223, EC 1.3.1.32). Catalysed by maleylacetate reductase: GO592_12615.
- 5-Methylmaleylacetate <=> 2-Methyl-3-oxoadipate. 5-Methylmaleylacetate + NADH + H+ <=> 2-Methyl-3-oxoadipate + NAD+ (R09224, EC 1.3.1.32). Catalysed by maleylacetate reductase: GO592_12615.
- 1D-chiro-Inositol <=> 1-Keto-D-chiro-inositol. 1D-chiro-Inositol + NAD+ <=> 1-Keto-D-chiro-inositol + NADH + H+ (R09951, EC 1.1.1.369). Catalysed by myo-inositol 2-dehydrogenase / D-chiro-inositol 1-dehydrogenase: GO592_23315, GO592_30115.
- 3,24-Dioxocholest-4-en-26-oyl-CoA <=> 3-Oxochol-4-en-24-oyl-CoA. 3,24-Dioxocholest-4-en-26-oyl-CoA + CoA <=> 3-Oxochol-4-en-24-oyl-CoA + Propanoyl-CoA (R13467, EC 2.3.1.16). Catalysed by acetyl-CoA acyltransferase: GO592_00610, GO592_03035, GO592_15555, GO592_24290, GO592_29845.
- 3,22-Dioxochol-4-en-24-oyl-CoA <=> 3-Oxopregnene-20-carboxyl-CoA. 3,22-Dioxochol-4-en-24-oyl-CoA + CoA <=> 3-Oxopregnene-20-carboxyl-CoA + Acetyl-CoA (R13471, EC 2.3.1.16). Catalysed by acetyl-CoA acyltransferase: GO592_00610, GO592_03035, GO592_15555, GO592_24290, GO592_29845.
- 3-[(3aS,4S,5R,7aS)-5-Hydroxy-7a-methyl-1-oxooctahydro-1H-inden-4-yl]-3-oxopropanoyl-CoA <=> (3aS,4S,5R,7aS)-5-Hydroxy-7a-methyl-1-oxooctahydro-1H-indene-4-carboxyl-CoA + Acetyl-CoA. 3-[(3aS,4S,5R,7aS)-5-Hydroxy-7a-methyl-1-oxooctahydro-1H-inden-4-yl]-3-oxopropanoyl-CoA + CoA <=> (3aS,4S,5R,7aS)-5-Hydroxy-7a-methyl-1-oxooctahydro-1H-indene-4-carboxyl-CoA + Acetyl-CoA (R13479, EC 2.3.1.16). Catalysed by acetyl-CoA acyltransferase: GO592_00610, GO592_03035, GO592_15555, GO592_24290, GO592_29845.
- (3R)-2-(2-carboxyethyl)-3-methyl-6-oxocyclohex-1-ene-1-carboxyl-CoA <=> 9-Carboxy-6-methyl-3,7-dioxononanoyl-CoA. (3R)-2-(2-carboxyethyl)-3-methyl-6-oxocyclohex-1-ene-1-carboxyl-CoA + H2O <=> 9-Carboxy-6-methyl-3,7-dioxononanoyl-CoA (R13482, EC 4.1.-.-). Catalysed by COCHEA-CoA hydrolase alpha subunit: GO592_26305.
- 9-Carboxy-6-methyl-3,7-dioxononanoyl-CoA <=> 7-Carboxy-4-methyl-5-oxoheptanoyl-CoA. 9-Carboxy-6-methyl-3,7-dioxononanoyl-CoA + CoA <=> 7-Carboxy-4-methyl-5-oxoheptanoyl-CoA + Acetyl-CoA (R13483, EC 2.3.1.16). Catalysed by acetyl-CoA acyltransferase: GO592_00610, GO592_03035, GO592_15555, GO592_24290, GO592_29845.

Other genes on the map:
- GO592_35065: 2Fe-2S iron-sulfur cluster binding domain-containing protein [K04755]
- sfnG (GO592_02295): dimethylsulfone monooxygenase [K17228; EC 1.14.14.35]
- GO592_26610: enoyl-CoA hydratase [K28232; EC 4.2.1.-]

This pathway is Microbial metabolism in diverse environments - Rhodococcus sp. 21391.
KEGG pathway rhzq01120

Modules complete in this genome:
- Ectoine biosynthesis, aspartate => ectoine (M00033)
- Pentose phosphate pathway, non-oxidative phase, fructose-6P => ribose-5P (M00007)
- Entner-Doudoroff pathway, glucose-6P => glyceraldehyde-3P + pyruvate (M00008)
- Assimilatory sulfate reduction, sulfate => H2S (M00176)
- Trans-cinnamate degradation, trans-cinnamate => acetyl-CoA (M00545)
- Benzoate degradation, benzoate => catechol / methylbenzoate => methylcatechol (M00551)
- Catechol ortho-cleavage, catechol => 3-oxoadipate (M00568)
- Phosphate acetyltransferase-acetate kinase pathway, acetyl-CoA => acetate (M00579)
